Path2Models BMID000000142727: Fatty acid biosynthesis
Organism: Streptococcus thermophilus JIM 8232
42 reactions and 10 genes.
The model assigns no subsystems; reactions are grouped by the KEGG pathway of their KEGG reaction, so a group may be only a fragment of its pathway. Arrows are two-way because the pipeline did not curate directions.

reaction | equation | compartment | EC | gene rule | PMID
Hexadecanoyl-[acyl-carrier protein]:malonyl-CoA C-acyltransferase(decarboxylating, oxoacyl- and enoyl-reducing) | H(+) + NADH(2-) + trans-Hexadec-2-enoyl-[acp] ⇌ NAD(+) + palmitoyl-[acyl-carrier protein] | intracellular | 1.3.1.9, 2.3.1.86 | STH8232_0493 | -
R07762 | CO(2) + 3-Oxostearoyl-[acp] + holo-[acyl-carrier protein] ⇌ carboxyacetyl-[acyl-carrier protein] + palmitoyl-[acyl-carrier protein] | intracellular | 2.3.1.179, 2.3.1.199, 2.3.1.41 | STH8232_0496 | -
Hexadecanoyl-[acyl-carrier protein:malonyl-CoA C-acyltransferase(decarboxylating, oxoacyl- and enoyl-reducing and thioester-hydrolysing) | H(+) + trans-Hexadec-2-enoyl-[acp] + NADPH ⇌ NADP(+) + palmitoyl-[acyl-carrier protein] | intracellular | 1.3.1.10, 2.3.1.85 | STH8232_0493 | -
R07763 | H(+) + 3-Oxostearoyl-[acp] + NADPH ⇌ 3-Hydroxyoctadecanoyl-[acp] + NADP(+) | intracellular | 1.1.1.100 | STH8232_0495 | -
R07764 | H2O + (2E)-Octadecenoyl-[acp] ⇌ 3-Hydroxyoctadecanoyl-[acp] | intracellular | 4.2.1.134 | STH8232_0498 | -
(3R)-3-Hydroxypalmitoyl-[acyl-carrier-protein]:NADP+ oxidoreductase | H(+) + 3-oxopalmitoyl-[acyl-carrier protein] + NADPH ⇌ (3R)-3-Hydroxypalmitoyl-[acyl-carrier protein] + NADP(+) | intracellular | 1.1.1.100, 2.3.1.85, 2.3.1.86 | STH8232_0495 | -
(3R)-3-Hydroxypalmitoyl-[acyl-carrier-protein] hydro-lyase | H2O + trans-Hexadec-2-enoyl-[acp] ⇌ (3R)-3-Hydroxypalmitoyl-[acyl-carrier protein] | intracellular | 2.3.1.85, 2.3.1.86, 4.2.1.59, 4.2.1.61 | STH8232_0498 | -
(3R)-3-Hydroxytetradecanoyl-[acyl-carrier-protein]:NADP+ oxidoreductase | H(+) + 3-Oxotetradecanoyl-[acp] + NADPH ⇌ (3R)-3-Hydroxytetradecanoyl-[acyl-carrier protein] + NADP(+) | intracellular | 1.1.1.100, 2.3.1.85, 2.3.1.86 | STH8232_0495 | -
(3R)-3-Hydroxypalmitoyl-[acyl-carrier-protein] hydro-lyase | H2O + trans-Tetradec-2-enoyl-[acp] ⇌ (3R)-3-Hydroxytetradecanoyl-[acyl-carrier protein] | intracellular | 2.3.1.85, 2.3.1.86, 4.2.1.59, 4.2.1.61 | STH8232_0498 | -
(3R)-3-Hydroxydodecanoyl-[acyl-carrier-protein]:NADP+ oxidoreductase | H(+) + 3-Oxododecanoyl-[acp] + NADPH ⇌ (R)-3-Hydroxydodecanoyl-[acp] + NADP(+) | intracellular | 1.1.1.100, 2.3.1.85, 2.3.1.86 | STH8232_0495 | -
(3R)-3-Hydroxybutanoyl-[acyl-carrier-protein] hydro-lyase | H2O + trans-Dodec-2-enoyl-[acp] ⇌ (R)-3-Hydroxydodecanoyl-[acp] | intracellular | 2.3.1.85, 2.3.1.86, 4.2.1.58, 4.2.1.59, 4.2.1.60, 4.2.1.61 | STH8232_0498 | -
(3R)-3-Hydroxydecanoyl-[acyl-carrier-protein]:NADP+ oxidoreductase | H(+) + 3-Oxodecanoyl-[acp] + NADPH ⇌ (3R)-3-Hydroxydecanoyl-[acyl-carrier protein] + NADP(+) | intracellular | 1.1.1.100, 2.3.1.85, 2.3.1.86 | STH8232_0495 | -
(3R)-3-Hydroxybutanoyl-[acyl-carrier-protein] hydro-lyase | H2O + trans-Dec-2-enoyl-[acp] ⇌ (3R)-3-Hydroxydecanoyl-[acyl-carrier protein] | intracellular | 2.3.1.85, 2.3.1.86, 4.2.1.58, 4.2.1.59, 4.2.1.60, 4.2.1.61 | STH8232_0498 | -
(3R)-3-Hydroxyoctanoyl-[acyl-carrier-protein]:NADP+ oxidoreductase | H(+) + 3-Oxooctanoyl-[acp] + NADPH ⇌ (3R)-3-Hydroxyoctanoyl-[acyl-carrier protein] + NADP(+) | intracellular | 1.1.1.100, 2.3.1.85, 2.3.1.86 | STH8232_0495 | -
(3R)-3-Hydroxybutanoyl-[acyl-carrier-protein] hydro-lyase | H2O + trans-Oct-2-enoyl-[acp] ⇌ (3R)-3-Hydroxyoctanoyl-[acyl-carrier protein] | intracellular | 2.3.1.85, 2.3.1.86, 4.2.1.58, 4.2.1.59, 4.2.1.61 | STH8232_0498 | -
(3R)-3-Hydroxyhexanoyl-[acyl-carrier-protein]:NADP+ oxidoreductase | H(+) + 3-Oxohexanoyl-[acp] + NADPH ⇌ (R)-3-Hydroxyhexanoyl-[acp] + NADP(+) | intracellular | 1.1.1.100, 2.3.1.85, 2.3.1.86 | STH8232_0495 | -
(3R)-3-Hydroxybutanoyl-[acyl-carrier-protein] hydro-lyase | H2O + trans-Hex-2-enoyl-[acp] ⇌ (R)-3-Hydroxyhexanoyl-[acp] | intracellular | 2.3.1.85, 2.3.1.86, 4.2.1.58, 4.2.1.59 | STH8232_0498 | -
(3R)-3-Hydroxybutanoyl-[acyl-carrier protein]:NADP+ oxidoreductase | H(+) + acetoacetyl-[acyl-carrier protein] + NADPH ⇌ NADP(+) + (3R)-3-Hydroxybutanoyl-[acyl-carrier protein] | intracellular | 1.1.1.100, 2.3.1.85, 2.3.1.86 | STH8232_0495 | -
(3R)-3-Hydroxybutanoyl-[acyl-carrier-protein] hydro-lyase | H2O + But-2-enoyl-[acyl-carrier protein] ⇌ (3R)-3-Hydroxybutanoyl-[acyl-carrier protein] | intracellular | 4.2.1.58, 4.2.1.59 | STH8232_0498 | -
Tetradecanoyl-[acyl-carrier protein]:malonyl-CoA C-acyltransferase(decarboxylating, oxoacyl- and enoyl-reducing and thioester-hydrolysing) | H(+) + trans-Tetradec-2-enoyl-[acp] + NADPH ⇌ NADP(+) + myristoyl-[acyl-carrier protein] | intracellular | 1.3.1.10, 2.3.1.85 | STH8232_0493 | -
Tetradecanoyl-[acyl-carrier protein]:malonyl-CoA C-acyltransferase(decarboxylating, oxoacyl- and enoyl-reducing) | H(+) + NADH(2-) + trans-Tetradec-2-enoyl-[acp] ⇌ myristoyl-[acyl-carrier protein] + NAD(+) | intracellular | 1.3.1.9, 2.3.1.86 | STH8232_0493 | -
Tetradecanoyl-[acyl-carrier protein]:malonyl-[acyl-carrier-protein] C-acyltransferase (decarboxylating) | CO(2) + 3-oxopalmitoyl-[acyl-carrier protein] + holo-[acyl-carrier protein] ⇌ carboxyacetyl-[acyl-carrier protein] + myristoyl-[acyl-carrier protein] | intracellular | 2.3.1.179, 2.3.1.180, 2.3.1.41, 2.3.1.85, 2.3.1.86 | STH8232_0496 | -
Acyl-[acyl-carrier-protein]:malonyl-[acyl-carrier-protein] C-acyltransferase (decarboxylating) | acetyl-[acyl-carrier protein] + carboxyacetyl-[acyl-carrier protein] ⇌ acetoacetyl-[acyl-carrier protein] + CO(2) + holo-[acyl-carrier protein] | intracellular | 2.3.1.179, 2.3.1.180, 2.3.1.41, 2.3.1.85, 2.3.1.86 | STH8232_0491 or STH8232_0496 | -
acetyl-CoA:[acyl-carrier-protein] S-acetyltransferase | CoA + acetyl-[acyl-carrier protein] ⇌ acetyl-CoA(4-) + holo-[acyl-carrier protein] | intracellular | 2.3.1.179, 2.3.1.180, 2.3.1.38, 2.3.1.41, 2.3.1.85, 2.3.1.86 | STH8232_0491 | -
dodecanoyl-[acyl-carrier-protein]:malonyl-[acyl-carrier-protein] C-acyltransferase (decarboxylating) | CO(2) + 3-Oxotetradecanoyl-[acp] + holo-[acyl-carrier protein] ⇌ carboxyacetyl-[acyl-carrier protein] + a dodecanoyl-[acp] | intracellular | 2.3.1.179, 2.3.1.180, 2.3.1.41, 2.3.1.85, 2.3.1.86 | STH8232_0496 | -
Dodecanoyl-[acyl-carrier protein]:malonyl-CoA C-acyltransferase(decarboxylating, oxoacyl- and enoyl-reducing) | H(+) + NADH(2-) + trans-Dodec-2-enoyl-[acp] ⇌ a dodecanoyl-[acp] + NAD(+) | intracellular | 1.3.1.9, 2.3.1.86 | STH8232_0493 | -
Dodecanoyl-[acyl-carrier protein]: malonyl-CoA C-acyltransferase(decarboxylating, oxoacyl- and enoyl-reducing and thioester-hydrolysing) | H(+) + trans-Dodec-2-enoyl-[acp] + NADPH ⇌ NADP(+) + a dodecanoyl-[acp] | intracellular | 1.3.1.10, 2.3.1.85 | STH8232_0493 | -
Decanoyl-[acyl-carrier protein]:malonyl-CoA C-acyltransferase(decarboxylating, oxoacyl- and enoyl-reducing and thioester-hydrolysing) | H(+) + trans-Dec-2-enoyl-[acp] + NADPH ⇌ decanoyl-[acyl-carrier protein] + NADP(+) | intracellular | 1.3.1.10, 2.3.1.85 | STH8232_0493 | -
Decanoyl-[acyl-carrier protein]:malonyl-CoA C-acyltransferase(decarboxylating, oxoacyl- and enoyl-reducing) | H(+) + NADH(2-) + trans-Dec-2-enoyl-[acp] ⇌ decanoyl-[acyl-carrier protein] + NAD(+) | intracellular | 1.3.1.9, 2.3.1.86 | STH8232_0493 | -
Decanoyl-[acyl-carrier protein]:malonyl-[acyl-carrier-protein] C-acyltransferase (decarboxylating) | CO(2) + 3-Oxododecanoyl-[acp] + holo-[acyl-carrier protein] ⇌ decanoyl-[acyl-carrier protein] + carboxyacetyl-[acyl-carrier protein] | intracellular | 2.3.1.179, 2.3.1.180, 2.3.1.41, 2.3.1.85, 2.3.1.86 | STH8232_0496 | -
Octanoyl-[acyl-carrier protein]:malonyl-[acyl-carrier-protein] C-acyltransferase (decarboxylating) | CO(2) + 3-Oxodecanoyl-[acp] + holo-[acyl-carrier protein] ⇌ carboxyacetyl-[acyl-carrier protein] + octanoyl-[acyl-carrier protein] | intracellular | 2.3.1.179, 2.3.1.180, 2.3.1.41, 2.3.1.85, 2.3.1.86 | STH8232_0496 | -
hexanoyl-[acyl-carrier protein]:malonyl-[acyl-carrier-protein] C-acyltransferase (decarboxylating) | CO(2) + 3-Oxooctanoyl-[acp] + holo-[acyl-carrier protein] ⇌ carboxyacetyl-[acyl-carrier protein] + Hexanoyl-[acp] | intracellular | 2.3.1.179, 2.3.1.180, 2.3.1.41, 2.3.1.85, 2.3.1.86 | STH8232_0496 | -
Hexanoyl-[acyl-carrier protein]:malonyl-CoA C-acyltransferase(decarboxylating, oxoacyl- and enoyl-reducing) | H(+) + NADH(2-) + trans-Hex-2-enoyl-[acp] ⇌ Hexanoyl-[acp] + NAD(+) | intracellular | 1.3.1.9, 2.3.1.86 | STH8232_0493 | -
Hexanoyl-[acyl-carrier protein]:oxoacyl- and enoyl-reducing and thioester-hydrolysing) | H(+) + trans-Hex-2-enoyl-[acp] + NADPH ⇌ Hexanoyl-[acp] + NADP(+) | intracellular | 1.3.1.10, 2.3.1.85 | STH8232_0493 | -
Octanoyl-[acyl-carrier protein]:malonyl-CoA C-acyltransferase(decarboxylating, oxoacyl- and enoyl-reducing and thioester-hydrolysing) | H(+) + trans-Oct-2-enoyl-[acp] + NADPH ⇌ NADP(+) + octanoyl-[acyl-carrier protein] | intracellular | 1.3.1.10, 2.3.1.85 | STH8232_0493 | -
Butyryl-[acyl-carrier protein]:malonyl-CoA C-acyltransferase(decarboxylating, oxoacyl- and enoyl-reducing and thioester-hydrolysing) | H(+) + But-2-enoyl-[acyl-carrier protein] + NADPH ⇌ Butyryl-[acp] + NADP(+) | intracellular | 1.3.1.10 | STH8232_0493 | -
Butyryl-[acyl-carrier protein]:malonyl-CoA C-acyltransferase(decarboxylating, oxoacyl- and enoyl-reducing) | H(+) + NADH(2-) + But-2-enoyl-[acyl-carrier protein] ⇌ Butyryl-[acp] + NAD(+) | intracellular | 1.3.1.9, 2.3.1.86 | STH8232_0493 | -
butyryl-[acyl-carrier protein]:malonyl-[acyl-carrier-protein] C-acyltransferase (decarboxylating) | CO(2) + 3-Oxohexanoyl-[acp] + holo-[acyl-carrier protein] ⇌ carboxyacetyl-[acyl-carrier protein] + Butyryl-[acp] | intracellular | 2.3.1.179, 2.3.1.180, 2.3.1.41, 2.3.1.85, 2.3.1.86 | STH8232_0496 | -
Malonyl-CoA:[acyl-carrier-protein] S-malonyltransferase | CoA + carboxyacetyl-[acyl-carrier protein] ⇌ malonyl-CoA(5-) + holo-[acyl-carrier protein] | intracellular | 2.3.1.0, 2.3.1.39, 2.3.1.85, 2.3.1.86 | STH8232_0494 | -
Acetyl-CoA:carbon-dioxide ligase (ADP-forming) | H(+) + malonyl-CoA(5-) + ADP + phosphate ⇌ acetyl-CoA(4-) + ATP + bicarbonate | intracellular | 6.4.1.2 | STH8232_0497 or STH8232_0500 or STH8232_0501 or STH8232_0502 | -
Octanoyl-[acyl-carrier protein]:malonyl-CoA C-acyltransferase(decarboxylating, oxoacyl- and enoyl-reducing) | H(+) + NADH(2-) + trans-Oct-2-enoyl-[acp] ⇌ NAD(+) + octanoyl-[acyl-carrier protein] | intracellular | 1.3.1.9, 2.3.1.86 | STH8232_0493 | -
R07765 | H(+) + NADH(2-) + (2E)-Octadecenoyl-[acp] ⇌ Octadecanoyl-[acyl-carrier protein] + NAD(+) | intracellular | 1.3.1.93 | STH8232_0493 | -